One subsystem of Generated by homology with MetaCyc database (JunGeng/Microbiota-D3), a genome-scale metabolic model of Streptococcus vestibularis ATCC 49124: 4 reactions and 4 genes.

1. glucokinase;alpha-D-glucopyranose 6-kinase;ATP:D-glucose 6-phosphotransferase;hexokinase, EC 2.7.1.1, 2.7.1.2
   ATP + D-Glucose → ADP + D-glucose-6-phosphate + H+  (system)
   Genes: EL076_RS03860

2. phosphoglucomutase;alpha-phosphoglucomutase, EC 5.4.2.2
   alpha-D-glucopyranose 1-phosphate ⇌ D-glucose-6-phosphate  (system)
   Genes: WP_003094572.1

3. phosphohexose isomerase;phosphoglucose isomerase;glucose-6-phosphate isomerase;Glucose-6-phosphate isomerase;glucose 6-phosphate isomerase, EC 5.3.1.9
   D-glucose-6-phosphate ⇌ beta-D-fructofuranose 6-phosphate  (system)
   Genes: WP_003098105.1

4. UTP-glucose-1-phosphate uridylyltransferase;UTP--glucose-1-phosphate uridylyltransferase;UDP-glucose pyrophosphorylase;UTPmdashglucose-1-phosphate uridylyltransferase;UTP:glucose-1-phosphate uridylyltransferase;UDP-galactose/glucose pyrophosphorylase;UDP-D-glucose pyrophosphorylase, EC 2.7.7.64, 2.7.7.9
   alpha-D-glucopyranose 1-phosphate + H+ + UTP ⇌ UDP-alpha-D-glucose + diphosphate  (system)
   Genes: WP_003095929.1
   Evidence: PMID 16829585

Subsystem: sucrose biosynthesis II